ModelinRefCondition_pram_c (bgoli/cbmpy-dev): Sulfolipid Biosynthesis
Organism: an organism or community that the file does not name
10 reactions.
The model file names no subsystems; reactions are grouped by the subsystem or pathway that their identifiers have in BiGG, VMH, KEGG or MetaCyc, so a group may be only a fragment of its pathway.

1. UDP-6-sulfo-6-deoxyglucose sulfohydrolase, EC 3.13.1.1
   H+ + UDPglucose + Sulfite => H2O + UDP-6-sulfoquinovose  (cytosol)

2. sulfoquinovosyltransferase  (n-C18_2)
   H2O + 1,2-Diacyl-sn-glycerol (dioctadec-9-12-dienoyl, n-C18_2) + UDP-6-sulfoquinovose => H+ + UDP + Sulfoquinovosyldiacylglycerol (n-C18_2)  (cytosol)

3. sulfoquinovosyltransferase  (n-C18_0)
   H2O + 1,2-Diacyl-sn-glycerol (dioctadecanoyl, n-C18_0) + UDP-6-sulfoquinovose => H+ + UDP + Sulfoquinovosyldiacylglycerol (n-C18_0)  (cytosol)

4. sulfoquinovosyltransferase  (n-C18_1)
   H2O + 1,2-Diacyl-sn-glycerol (dioctadec-9-enoyl, n-C18_1) + UDP-6-sulfoquinovose => H+ + UDP + Sulfoquinovosyldiacylglycerol (n-C18_1)  (cytosol)

5. sulfoquinovosyltransferase  (n-C18_4)
   H2O + 1,2-Diacyl-sn-glycerol (dioctadec-6-9-12-15-tetraenoyl, n-C18_4) + UDP-6-sulfoquinovose => H+ + UDP + Sulfoquinovosyldiacylglycerol (n-C18_4)  (cytosol)

6. sulfoquinovosyltransferase  (n-C18_3)
   H2O + 1,2-Diacyl-sn-glycerol (dioctadec-9-12-15-trienoyl, n-C18_3) + UDP-6-sulfoquinovose => H+ + UDP + Sulfoquinovosyldiacylglycerol (n-C18_3)  (cytosol)

7. sulfoquinovosyltransferase  (n-C16_1)
   H2O + 1,2-Diacyl-sn-glycerol (dihexadec-9-enoyl, n-C16_1) + UDP-6-sulfoquinovose => H+ + UDP + Sulfoquinovosyldiacylglycerol (n-C16_1)  (cytosol)

8. sulfoquinovosyltransferase  (n-C16_0)
   H2O + 1,2-Diacyl-sn-glycerol (dihexadecanoyl, n-C16_0) + UDP-6-sulfoquinovose => H+ + UDP + Sulfoquinovosyldiacylglycerol (n-C16_0)  (cytosol)

9. sulfoquinovosyltransferase  (n-C18_1)
   H2O + 1,2-Diacyl-sn-glycerol (dioctadec-11-enoyl, n-C18_1) + UDP-6-sulfoquinovose => H+ + UDP + Sulfoquinovosyldiacylglycerol (n-C18_1)  (cytosol)

10. sulfoquinovosyltransferase  (n-C18_3)
   H2O + 1,2-Diacyl-sn-glycerol (dioctadec-6-9-12-trienoyl, n-C18_3) + UDP-6-sulfoquinovose => H+ + UDP + Sulfoquinovosyldiacylglycerol (n-C18_3)  (cytosol)